One subsystem of KBase model GCF_002240355.1, a genome-scale metabolic model of Prauserella marina: 4 reactions and 5 genes.
The model file names no subsystems; reactions are grouped by the subsystem or pathway that their identifiers have in BiGG, VMH, KEGG or MetaCyc, so a group may be only a fragment of its pathway.

- NADPH + H+ + d-biotin d-sulfoxide <-> H2O + NADP + BIOT in the cytosol. Biotin sulfoxide reductase, encoded by BAY61_RS22715.
- L-Alanine + H+ + Pimeloyl-CoA -> CoA + CO2 + 8-Amino-7-oxononanoate in the cytosol. 6-Carboxyhexanoyl-CoA:L-alanine C-carboxyhexanoyltransferase (decarboxylating) (EC 2.3.1.47), encoded by BAY61_RS07255. KEGG R03210.
- S-Adenosyl-L-methionine + 8-Amino-7-oxononanoate <-> 7-8-Diaminononanoate + S-Adenosyl-4-methylthio-2-oxobutanoate in the cytosol. S-Adenosyl-L-methionine:8-amino-7-oxononanoate aminotransferase (EC 2.6.1.62), encoded by BAY61_RS31375 and BAY61_RS08035. KEGG R03231.
- ATP + CO2 + 7-8-Diaminononanoate -> ADP + Phosphate + 3 H+ + Dethiobiotin in the cytosol. 7,8-Diaminononanoate:carbon-dioxide cyclo-ligase (EC 6.3.3.3), encoded by BAY61_RS08045. KEGG R03182.

Subsystem: Biotin metabolism